One subsystem of AGORA2 Staphylococcus aureus M0944, a genome-scale metabolic model of Staphylococcus aureus M0944, version 2.01: 5 reactions and 3 genes.

- H2O + Sucrose 6-phosphate => D-Fructose + D-Glucose 6-phosphate in the cytosol. beta-fructofuranosidase (EC 3.2.1.26), no gene assigned. MetaNetX MNXR82862.
- H2O + Maltose => 2 D-glucose in the cytosol. Alpha-Glucosidase (EC 3.2.1.20), encoded by U3S_RS10260. KEGG R00028; MetaNetX MNXR101350.
- H2O + Maltose 6-phosphate => D-Glucose 6-phosphate + D-glucose in the cytosol. maltose-6-phosphate hydrolase (EC 3.2.1.122), no gene assigned. MetaNetX MNXR93691.
- Acetyl-CoA + Maltose <=> Acetyl-maltose + CoA in the cytosol. maltose O-acetyltransferase (EC 2.3.1.79), encoded by U3S_RS16245. MetaNetX MNXR3392.
- H2O + alpha,alpha-Trehalose 6-phosphate => D-Glucose 6-phosphate + D-glucose in the cytosol. trehalose-6-phosphate hydrolase (EC 3.2.1.93), encoded by U3S_RS04905. MetaNetX MNXR93690.

Genes: U3S_RS10260, U3S_RS16245, U3S_RS04905

Subsystem: Starch and sucrose metabolism